# Fluorobenzoate degradation - Mycobacterium tuberculosis CCDC5180
KEGG pathway mtl00364
Organism: Mycobacterium tuberculosis CCDC5180 (Prokaryotes > Bacteria > Actinomycetota > Mycobacterium)
The steps and any description are KEGG's general ones. This genome's genes are matched to them by orthology.
Class: Metabolism > Xenobiotics biodegradation and metabolism

## Reactions
* 5-Fluoromuconolactone => 2-Maleylacetate. 5-Fluoromuconolactone + H2O <=> 2-Maleylacetate + Hydrofluoric acid (R08120, EC 3.1.1.45). Catalysed by carboxymethylenebutenolidase: CCDC5180_1879, CCDC5180_2506.
* 4-Fluoromuconolactone => 2-Maleylacetate. 4-Fluoromuconolactone + H2O <=> 2-Maleylacetate + Hydrofluoric acid (R08121, EC 3.1.1.45). Catalysed by carboxymethylenebutenolidase: CCDC5180_1879, CCDC5180_2506.
